Cardiolipin Biosynthesis CL(8:0/a-15:0/i-18:0/i-24:0) (SMP0410924)

Organism: Mus musculus
Category: Metabolite Pathway / Metabolic

Summary:
Cardiolipin (CL) is an important component of the inner mitochondrial membrane where it constitutes about 20% of the total lipid composition. It is essential for the optimal function of numerous enzymes that are involved in mitochondrial energy metabolism (Wikipedia). Cardiolipin biosynthesis occurs mainly in the mitochondria, but there also exists an alternative synthesis route for CDP-diacylglycerol that takes place in the endoplasmic reticulum. This second route may supplement this pathway. All membrane-localized enzymes are coloured dark green in the image. First, dihydroxyacetone phosphate (or glycerone phosphate) from glycolysis is used by the cytosolic enzyme glycerol-3-phosphate dehydrogenase [NAD(+)] to synthesize sn-glycerol 3-phosphate. Second, the mitochondrial outer membrane enzyme glycerol-3-phosphate acyltransferase esterifies an acyl-group to the sn-1 position of sn-glycerol 3-phosphate to form 1-acyl-sn-glycerol 3-phosphate (lysophosphatidic acid or LPA). Third, the enzyme 1-acyl-sn-glycerol-3-phosphate acyltransferase converts LPA into phosphatidic acid (PA or 1,2-diacyl-sn-glycerol 3-phosphate) by esterifying an acyl-group to the sn-2 position of the glycerol backbone. PA is then transferred to the inner mitochondrial membrane to continue cardiolipin synthesis. Fourth, magnesium-dependent phosphatidate cytidylyltransferase catalyzes the conversion of PA into CDP-diacylglycerol. Fifth, CDP-diacylglycerol--glycerol-3-phosphate 3-phosphatidyltransferase synthesizes phosphatidylglycerophosphate (PGP). Sixth, phosphatidylglycerophosphatase and protein-tyrosine phosphatase dephosphorylates PGP to form phosphatidylglycerol (PG). Last, cardiolipin synthase catalyzes the synthesis of cardiolipin by transferring a phosphatidyl group from a second CDP-diacylglycerol to PG. It requires a divalent metal cation cofactor.

References:
PMID 3027100, PMID 3755721, PMID 3015943, PMID 1721057, PMID 16682971, PMID 16141072